Pathway: O-Antigen nucleotide sugar biosynthesis - Yersinia pseudotuberculosis YPIII (serotype O:3)
KEGG pathway ypy00541
Organism: Yersinia pseudotuberculosis YPIII (serotype O:3) (Prokaryotes > Bacteria > Enterobacteria > Yersinia)
Derived from the reference map by orthology, which does not show that the pathway is active here.
Class: Metabolism > Glycan biosynthesis and metabolism

dTDP-D-Fuc4NAc biosynthesis, Glc-1P => dTDP-D-Fuc4NAc (module M01025, complete in this genome):
Step 1: D-Glucose 1-phosphate => dTDP-glucose. dTTP + D-Glucose 1-phosphate <=> Diphosphate + dTDP-glucose (R02328, EC 2.7.7.24). Catalysed by glucose-1-phosphate thymidylyltransferase: YPK_4028.
Step 2: dTDP-glucose => dTDP-4-oxo-6-deoxy-D-glucose. dTDP-glucose <=> dTDP-4-oxo-6-deoxy-D-glucose + H2O (R06513, EC 4.2.1.46). Catalysed by dTDP-glucose 4,6-dehydratase: YPK_4029.
Step 3: dTDP-4-oxo-6-deoxy-D-glucose => dTDP-4-amino-4,6-dideoxy-D-galactose. dTDP-4-amino-4,6-dideoxy-D-galactose + 2-Oxoglutarate <=> dTDP-4-oxo-6-deoxy-D-glucose + L-Glutamate (R04438, EC 2.6.1.59). Catalysed by dTDP-4-amino-4,6-dideoxygalactose transaminase: YPK_4026.
Step 4: dTDP-4-amino-4,6-dideoxy-D-galactose => dTDP-4-acetamido-4,6-dideoxy-alpha-D-galactose. Acetyl-CoA + dTDP-4-amino-4,6-dideoxy-D-galactose <=> CoA + dTDP-4-acetamido-4,6-dideoxy-alpha-D-galactose (R10142, EC 2.3.1.210). Catalysed by dTDP-4-amino-4,6-dideoxy-D-galactose acyltransferase: YPK_4027.

GDP-L-Fuc biosynthesis, GDP-Man => GDP-L-Fuc (module M01016, complete in this genome):
Step 1: GDP-mannose => GDP-4-dehydro-6-deoxy-D-mannose. GDP-mannose <=> GDP-4-dehydro-6-deoxy-D-mannose + H2O (R00888, EC 4.2.1.47). Catalysed by GDPmannose 4,6-dehydratase: YPK_3183.
Step 2: GDP-4-dehydro-6-deoxy-D-mannose => GDP-L-fucose. GDP-L-fucose + NADP+ <=> GDP-4-dehydro-6-deoxy-D-mannose + NADPH + H+ (R05692, EC 1.1.1.271). Catalysed by GDP-L-fucose synthase: YPK_3182.

UDP-ManNAcA biosynthesis, UDP-GlcNAc => UDP-ManNAcA (module M01014, complete in this genome):
Step 1: UDP-N-acetyl-alpha-D-glucosamine <=> UDP-N-acetyl-D-mannosamine (R00420, EC 5.1.3.14). Catalysed by UDP-N-acetylglucosamine 2-epimerase (non-hydrolysing): YPK_4031.
Step 2: UDP-N-acetyl-D-mannosamine => UDP-N-acetyl-D-mannosaminouronate. UDP-N-acetyl-D-mannosamine + 2 NAD+ + H2O <=> UDP-N-acetyl-D-mannosaminouronate + 2 NADH + 2 H+ (R03317, EC 1.1.1.336). Catalysed by UDP-N-acetyl-D-mannosaminuronic acid dehydrogenase: YPK_4030.

CDP-Tyv biosynthesis, Glc-1P => CDP-Par => CDP-Tyv (module M01029, partly present):
Step 1: D-Glucose 1-phosphate <=> CDP-glucose. CTP + D-Glucose 1-phosphate <=> Diphosphate + CDP-glucose (R00956, EC 2.7.7.33). Catalysed by glucose-1-phosphate cytidylyltransferase: YPK_3191.
Step 2: CDP-glucose => CDP-4-dehydro-6-deoxy-D-glucose. CDP-glucose <=> CDP-4-dehydro-6-deoxy-D-glucose + H2O (R02426, EC 4.2.1.45). Catalysed by CDP-glucose 4,6-dehydratase: YPK_3190.
Step 3: CDP-4-dehydro-6-deoxy-D-glucose => CDP-4-dehydro-3,6-dideoxy-D-glucose. CDP-4-dehydro-3,6-dideoxy-D-glucose + NAD+ + H2O <=> CDP-4-dehydro-6-deoxy-D-glucose + NADH + H+ (R03391, EC 1.17.1.1). Catalysed by CDP-4-dehydro-6-deoxyglucose reductase, E3: YPK_3192; CDP-4-dehydro-6-deoxyglucose reductase, E1: YPK_3189. Alternatively: CDP-4-dehydro-3,6-dideoxy-D-glucose + NADP+ + H2O <=> CDP-4-dehydro-6-deoxy-D-glucose + NADPH + H+ (R03392, EC 1.17.1.1). Catalysed by CDP-4-dehydro-6-deoxyglucose reductase, E3: YPK_3192; CDP-4-dehydro-6-deoxyglucose reductase, E1: YPK_3189.
Step 4: CDP-4-dehydro-3,6-dideoxy-D-glucose => CDP-3,6-dideoxy-D-glucose. CDP-3,6-dideoxy-D-glucose + NADP+ <=> CDP-4-dehydro-3,6-dideoxy-D-glucose + NADPH + H+ (R04265, EC 1.1.1.342). Catalysed by CDP-paratose synthetase: YPK_3188.
Step 5: CDP-3,6-dideoxy-D-glucose <=> CDP-3,6-dideoxy-D-mannose. Reaction R04266. No gene is listed for this step.

Further reactions:
* UDP-glucose => UDP-glucuronate. UDP-glucose + H2O + 2 NAD+ <=> UDP-glucuronate + 2 NADH + 2 H+ (R00286, EC 1.1.1.22). Catalysed by UDPglucose 6-dehydrogenase: YPK_2077.
* D-Mannose 1-phosphate <=> GDP-mannose. GTP + D-Mannose 1-phosphate <=> Diphosphate + GDP-mannose (R00885, EC 2.7.7.13). Catalysed by mannose-1-phosphate guanylyltransferase: YPK_3181.
* D-Glucose 1-phosphate <=> UDP-glucose. UTP + D-Glucose 1-phosphate <=> Diphosphate + UDP-glucose (R00289, EC 2.7.7.9). Catalysed by UTP--glucose-1-phosphate uridylyltransferase: YPK_2536, YPK_2537.
* N-Acetyl-alpha-D-glucosamine 1-phosphate => UDP-N-acetyl-alpha-D-glucosamine. UTP + N-Acetyl-alpha-D-glucosamine 1-phosphate <=> Diphosphate + UDP-N-acetyl-alpha-D-glucosamine (R00416, EC 2.7.7.23). Catalysed by bifunctional UDP-N-acetylglucosamine pyrophosphorylase / glucosamine-1-phosphate N-acetyltransferase: YPK_4228.

Other genes on the map:
* YPK_2943: UDP-glucose 4-epimerase [K01784; EC 5.1.3.2]
* YPK_1986: mannose-6-phosphate isomerase, class I [K01809; EC 5.3.1.8]
* YPK_3178: Phosphomannomutase [K01840; EC 5.4.2.8]
* YPK_1632: Phosphomannomutase [K01840; EC 5.4.2.8]

Modules complete in this genome:
* CMP-KDO biosynthesis, ribulose-5P => CMP-KDO (M00063)
* ADP-LDmanHep biosynthesis, sedoheptulose-7P => ADP-LDmanHep (M00064)
* Und-P-alpha-L-Ara4N biosynthesis, UDP-Glc => UDP-L-Ara4FN => Und-P-alpha-L-Ara4N (M00761)
* GDP-L-Fuc biosynthesis, GDP-Man => GDP-L-Fuc (M01016)
* UDP-ManNAcA biosynthesis, UDP-GlcNAc => UDP-ManNAcA (M01014)
* dTDP-D-Fuc4NAc biosynthesis, Glc-1P => dTDP-D-Fuc4NAc (M01025)
